Gut microbiome atlas model msp_0389: genome-scale metabolic model of Faecalibacterium prausnitzii 4 (metagenomic species pangenome msp_0389)
An automatically built model of a metagenomic species pangenome from the Human Gut Microbiome Atlas. It has no gene rules.

The model has 1500 reactions, 1475 metabolites and 0 genes. Metabolites by compartment: cytosol 1334, boundary 140, extracellularC 1.
The model file names no subsystems; reactions are grouped by the subsystem or pathway that their identifiers have in BiGG, VMH, KEGG or MetaCyc, so a group may be only a fragment of its pathway.

Subsystems (reactions, genes):
- Reactions with no subsystem: 454, 0
- Transport: 151, 0
- Exchange and demand reactions: 131, 0
- Purine metabolism: 59, 0
- Pyrimidine metabolism: 47, 0
- Porphyrin and chlorophyll metabolism: 39, 0
- Fatty acid biosynthesis: 37, 0
- Glycolysis / Gluconeogenesis: 24, 0
- Cysteine and methionine metabolism: 23, 0
- Arginine and proline metabolism: 21, 0
- Metabolism of xenobiotics by cytochrome P450: 19, 0
- Starch and sucrose metabolism: 18, 0
- Aminoacyl-tRNA biosynthesis: 18, 0
- Nicotinate and nicotinamide metabolism: 17, 0
- Terpenoid backbone biosynthesis: 17, 0
- Glycine, serine and threonine metabolism: 16, 0
- One carbon pool by folate: 16, 0
- Amino sugar and nucleotide sugar metabolism: 15, 0
- Lysine biosynthesis: 14, 0
- Pantothenate and CoA biosynthesis: 13, 0
- Alanine, aspartate and glutamate metabolism: 13, 0
- Pentose phosphate pathway: 13, 0
- Pentose and glucuronate interconversions: 12, 0
- Galactose metabolism: 12, 0
- Valine, leucine and isoleucine biosynthesis: 12, 0
- Histidine metabolism: 12, 0
- Pyruvate metabolism: 11, 0
- Thiamine metabolism: 11, 0
- Phenylalanine, tyrosine and tryptophan biosynthesis: 11, 0
- Glycerophospholipid metabolism: 11, 0
- Peptidoglycan biosynthesis: 11, 0
- Glycerolipid metabolism: 10, 0
- Drug metabolism - other enzymes: 10, 0
- Butanoate metabolism: 9, 0
- Citrate cycle (TCA cycle): 8, 0
- Propanoate metabolism: 7, 0
- Glyoxylate and dicarboxylate metabolism: 7, 0
- Streptomycin biosynthesis: 6, 0
- Fructose and mannose metabolism: 6, 0
- Riboflavin metabolism: 5, 0
- Vitamin B6 metabolism: 5, 0
- Fatty Acid Degradation: 5, 0
- Methane metabolism: 5, 0
- Folate biosynthesis: 5, 0
- Valine, leucine and isoleucine degradation: 5, 0
- Cyanoamino acid metabolism: 5, 0
- Chloroalkane and chloroalkene degradation: 5, 0
- Nitrogen metabolism: 4, 0
- Glutathione metabolism: 4, 0
- Tryptophan metabolism: 4, 0
- Selenocompound metabolism: 4, 0
- Primary bile acid biosynthesis: 4, 0
- Steroid hormone biosynthesis: 4, 0
- D-Glutamine and D-glutamate metabolism: 3, 0
- Lysine degradation: 3, 0
- Phenylalanine metabolism: 3, 0
- Biotin metabolism: 3, 0
- Aminobenzoate degradation: 3, 0
- Sphingolipid metabolism: 3, 0
- Ascorbate and aldarate metabolism: 3, 0
- alpha-Linolenic acid metabolism: 3, 0
- Taurine and hypotaurine metabolism: 2, 0
- D-Alanine metabolism: 2, 0
- Synthesis and degradation of ketone bodies: 2, 0
- Sulfur metabolism: 2, 0
- Ubiquinone and other terpenoid-quinone biosynthesis: 2, 0
- Carbon fixation in photosynthetic organisms: 2, 0
- Tyrosine metabolism: 2, 0
- Inositol phosphate metabolism: 2, 0
- L-idonate degradation: 2, 0
- Phosphonate and phosphinate metabolism: 2, 0
- Lipopolysaccharide biosynthesis: 2, 0
- Polyketide sugar unit biosynthesis: 2, 0
- Naphthalene degradation: 2, 0
- (aminomethyl)phosphonate degradation: 1, 0
- superoxide radicals degradation: 1, 0
- glucose and glucose-1-phosphate degradation: 1, 0
- S-methyl-5-thio-alpha-D-ribose 1-phosphate degradation II: 1, 0
- beta-Alanine metabolism: 1, 0
- Fatty acid elongation: 1, 0
- sedoheptulose bisphosphate bypass: 1, 0
- Benzoate degradation: 1, 0
- L-lysine biosynthesis I: 1, 0
- C5-Branched dibasic acid metabolism: 1, 0
- Monoterpenoid biosynthesis: 1, 0
- Arachidonic acid metabolism: 1, 0
- methylglyoxal degradation VI: 1, 0
- superpathway of seleno-compound metabolism: 1, 0
- D-Arginine and D-ornithine metabolism: 1, 0
- di-homo-gamma-linolenate metabolites biosynthesis: 1, 0
- lactose degradation II: 1, 0
- Phenylpropanoid biosynthesis: 1, 0
- Caprolactam degradation: 1, 0
- Chlorocyclohexane and chlorobenzene degradation: 1, 0
- acetyl-CoA fermentation to butanoate II: 1, 0
- Limonene and pinene degradation: 1, 0
- Biosynthesis of ansamycins: 1, 0
- Biosynthesis of vancomycin group antibiotics: 1, 0
- long-chain fatty acid activation: 1, 0
- N-Glycan biosynthesis: 1, 0
- S-adenosyl-L-methionine cycle I: 1, 0
- Ether lipid metabolism: 1, 0
- Glycosphingolipid biosynthesis - ganglio series: 1, 0
- Penicillin and cephalosporin biosynthesis: 1, 0
- UREA CYCLE: 1, 0
- vancomycin resistance I: 1, 0
- Biosynthesis of unsaturated fatty acids: 1, 0
- Styrene degradation: 1, 0
- superpathway of fatty acid biosynthesis II (plant): 1, 0
- superpathway of branched chain amino acid biosynthesis: 1, 0
- superpathway of phospholipid biosynthesis I (bacteria): 1, 0
- Flavone and flavonol biosynthesis: 1, 0
- Drug metabolism - cytochrome P450: 1, 0
- Retinol metabolism: 1, 0
- Fluorobenzoate degradation: 1, 0
- sulfide oxidation III (persulfide dioxygenase): 1, 0
- ketogluconate metabolism: 1, 0
- ATP biosynthesis: 1, 0
- L-leucine degradation I: 1, 0

Biomass reaction Biomass_Bacteria: 54.613 H2O + 59.98 ATP + 0.001787 NAD + 4.5e-05 NADH + 0.000335 NADPH + 0.000112 NADP + 0.000168 CoA + 0.01128 NH3 + 0.000223 FAD + 0.000223 Pyridoxal phosphate + 0.000223 S-Adenosyl-L-methionine + 0.000279 Acetyl-CoA + 0.2557 L-Glutamate + 0.000223 Heme + 0.003008 Mn2+ + 0.5953 Glycine + 0.003008 Zn2+ + 0.4991 L-Alanine + 0.2091 GTP + 0.3334 L-Lysine + 0.2342 L-Aspartate + 0.000223 GSH + 0.00376 Sulfate + 0.2874 L-Arginine + 0.1298 CTP + 0.2557 L-Glutamine + 0.2097 L-Serine + 0.000223 TPP + 0.003008 Cu2+ + 0.1493 L-Methionine + 0.1401 UTP + 0.004512 Ca2+ + 0.05523 L-Tryptophan + 0.18 L-Phenylalanine + 0.134 L-Tyrosine + 3.1e-05 Malonyl-CoA + 9.8e-05 Succinyl-CoA + 0.08899 L-Cysteine + 0.000223 Tetrahydrofolate + 0.004512 Cl- + 0.4378 L-Leucine + 0.02481 dATP + 0.03327 Putrescine + 0.0921 L-Histidine + 0.000223 5-10-Methylenetetrahydrofolate + 0.2148 L-Proline + 0.2342 L-Asparagine + 0.003008 Co2+ + 0.4119 L-Valine + 0.2465 L-Threonine + 0.000223 10-Formyltetrahydrofolate + 0.000223 Chorismate + 0.000223 Riboflavin + 0.02561 dGTP + 0.007519 Mg + 0.006744 Spermidine + 0.2823 L-Isoleucine + 0.000223 5-Methyltetrahydrofolate + 0.02561 dCTP + 0.02481 TTP + 0.000223 Siroheme + 5.5e-05 Bactoprenyl diphosphate + 0.006767 Fe2+ + 0.006767 fe3 + 0.001345 two linked disacharide tripeptide murein units (uncrosslinked, middle of chain) + 0.000605 two disacharide linked murein units, tripeptide crosslinked tetrapeptide (A2pm->D-ala) (middle of chain) + 0.005381 two linked disacharide tetrapeptide murein units (uncrosslinked, middle of chain) + 0.005448 two disacharide linked murein units, tetrapeptide corsslinked tetrapeptide (A2pm->D-ala) (middle of chain) + 0.000673 three disacharide linked murein units (tetrapeptide crosslinked tetrapeptide (A2pm->D-ala) & tetrapeptide corsslinked tetrapeptide (A2pm->D-ala)) (middle of chain) => 59.81 ADP + 58.8062 Phosphate + 0.7498 PPi + 59.81 H+ + Biomass